One subsystem of BiGGr 562_58452, a genome-scale metabolic model of Escherichia coli (genome 562.58452): 38 reactions and 38 genes.
The model file names no subsystems; reactions are grouped by the subsystem or pathway that their identifiers have in BiGG, VMH, KEGG or MetaCyc, so a group may be only a fragment of its pathway.

reaction | equation | compartment | EC | gene rule | PMID
acetylornithine deacetylase | N(2)-acetyl-L-ornithine + H2O → acetate + L-ornithinium(1+) | cytosol | 3.5.1.14, 3.5.1.16 | OKBOCJPD_04167 | -
ornithine carbamoyltransferase | carbamoyl phosphate(2-) + L-ornithinium(1+) ⇌ L-citrulline + hydron + phosphate | cytosol | - | OKBOCJPD_03864 or OKBOCJPD_03864 | -
argininosuccinate synthase | L-aspartate(1-) + ATP(4-) + L-citrulline → adenosine 5'-monophosphate(2-) + (N(omega)-L-arginino)succinate(1-) + hydron + diphosphate(3-) | cytosol | 6.3.4.5 | OKBOCJPD_00541 | -
argininosuccinate lyase | (N(omega)-L-arginino)succinate(1-) ⇌ L-argininium(1+) + fumarate(2-) | cytosol | 4.3.2.1 | OKBOCJPD_04164 | -
arginine decarboxylase | L-argininium(1+) + hydron → agmatinium(2+) + CO2 | cytosol | 4.1.1.19 | OKBOCJPD_04002 | -
agmatinase | agmatinium(2+) + H2O → 1,4-butanediammonium + carbamimidic acid | cytosol | 3.5.3.11 | OKBOCJPD_00756 | -
Putrescine Transaminase | 2-oxoglutarate(2-) + 1,4-butanediammonium → 4-ammoniobutanal + L-glutamate(1-) | cytosol | 2.6.1.29, 2.6.1.82 | OKBOCJPD_00644 | -
Aminobutyraldehyde dehydrogenase | 4-ammoniobutanal + H2O + NAD(1-) → gamma-aminobutyric acid + 2 hydron + NADH(2-) | cytosol | 1.2.1.-, 1.2.1.19, 1.2.1.3 | OKBOCJPD_02277 | -
4-aminobutyrate transaminase | gamma-aminobutyric acid + 2-oxoglutarate(2-) → L-glutamate(1-) + 4-oxobutanoate | cytosol | 2.6.1.19 | OKBOCJPD_01031 or OKBOCJPD_02427 | -
acetylornithine transaminase | N(2)-acetyl-L-ornithine + 2-oxoglutarate(2-) ⇌ 2-acetamido-5-oxopentanoate + L-glutamate(1-) | cytosol | 2.6.1.11 | OKBOCJPD_01944 or OKBOCJPD_00355 or OKBOCJPD_01031 or OKBOCJPD_02427 | -
N-acetyl-g-glutamyl-phosphate reductase | 2-acetamido-5-oxopentanoate + NADP(3-) + phosphate ⇌ N-acetyl-L-gamma-glutamyl phosphate(3-) + hydron + NADPH(4-) | cytosol | 1.2.1.38 | OKBOCJPD_04166 | -
glutamate-5-semialdehyde dehydrogenase | L-gamma-glutamyl phosphate(2-) + hydron + NADPH(4-) → L-glutamic 5-semialdehyde zwitterion + NADP(3-) + phosphate | cytosol | 1.2.1.41 | OKBOCJPD_03459 | -
L-glutamate 5-semialdehyde dehydratase (spontaneous) | L-glutamic 5-semialdehyde zwitterion → (S)-1-pyrroline-5-carboxylate + H2O + hydron | cytosol | - | none (spontaneous) | -
adenosylmethionine decarboxylase | (S)-S-adenosyl-L-methionine + hydron → S-adenosylmethioninaminium + CO2 | cytosol | 4.1.1.50 | OKBOCJPD_03601 | -
spermidine synthase | S-adenosylmethioninaminium + 1,4-butanediammonium → 5'-S-methyl-5'-thioadenosine + hydron + spermidine(3+) | cytosol | 2.5.1.16 | OKBOCJPD_03600 | -
methylthioadenosine nucleosidase | 5'-S-methyl-5'-thioadenosine + H2O → S-methyl-5-thio-D-ribofuranose + adenine | cytosol | 3.2.2.16, 3.2.2.9 | OKBOCJPD_03567 | -
pyrroline-5-carboxylate reductase | (S)-1-pyrroline-5-carboxylate + 2 hydron + NADPH(4-) → NADP(3-) + L-proline | cytosol | 1.5.1.2 | OKBOCJPD_03329 | -
succinate-semialdehyde dehydrogenase (NADP) | H2O + NADP(3-) + 4-oxobutanoate → 2 hydron + NADPH(4-) + succinate(2-) | cytosol | 1.2.1.16, 1.2.1.79 | OKBOCJPD_02192 or OKBOCJPD_01032 | -
Succinylarginine dihydrolase | 2 H2O + 2 hydron + N(2)-(3-carboxylatopropionyl)-L-arginine(1-) → CO2 + 2 ammonium + N(2)-succinyl-L-ornithinate(1-) | cytosol | 3.5.3.23 | OKBOCJPD_01947 | -
Succinylornithine transaminase | 2-oxoglutarate(2-) + N(2)-succinyl-L-ornithinate(1-) → L-glutamate(1-) + N-succinyl-L-glutamic 5-semialdehyde(2-) | cytosol | 2.6.1.81 | OKBOCJPD_01944 | -
glutamate 5-kinase | ATP(4-) + L-glutamate(1-) → ADP(3-) + L-gamma-glutamyl phosphate(2-) | cytosol | 2.7.2.11 | OKBOCJPD_03460 | -
N-acetylglutamate synthase | acetyl-CoA(4-) + L-glutamate(1-) → N-acetyl-L-glutamate(2-) + coenzyme A(4-) + hydron | cytosol | 2.3.1.1 | OKBOCJPD_00866 | -
acetylglutamate kinase | N-acetyl-L-glutamate(2-) + ATP(4-) → N-acetyl-L-gamma-glutamyl phosphate(3-) + ADP(3-) | cytosol | 2.7.2.8 | OKBOCJPD_04165 | -
Ornithine Decarboxylase | hydron + L-ornithinium(1+) → CO2 + 1,4-butanediammonium | cytosol | 4.1.1.17 | OKBOCJPD_00730 | -
Succinylglutamic semialdehyde dehydrogenase | H2O + NAD(1-) + N-succinyl-L-glutamic 5-semialdehyde(2-) → 2 hydron + NADH(2-) + N-(3-carboxylatopropanoyl)-L-glutamate(3-) | cytosol | 1.2.1.71 | OKBOCJPD_01946 | -
Succinylglutamate desuccinylase | H2O + N-(3-carboxylatopropanoyl)-L-glutamate(3-) → L-glutamate(1-) + succinate(2-) | cytosol | 3.5.1.96 | OKBOCJPD_01948 | -
Proline dehydrogenase (q8) | L-proline + ubiquinone-8 → (S)-1-pyrroline-5-carboxylate + hydron + ubiquinol-8 | cytosol | - | OKBOCJPD_02716 | -
1-pyrroline-5-carboxylate dehydrogenase | (S)-1-pyrroline-5-carboxylate + 2 H2O + NAD(1-) → L-glutamate(1-) + hydron + NADH(2-) | cytosol | 1.2.1.88, 1.5.1.12 | OKBOCJPD_02716 | -
Glutathionylspermidine synthetase | ATP(4-) + glutathionate(1-) + spermidine(3+) → ADP(3-) + glutathionylspermidinium(2+) + hydron + phosphate | cytosol | 6.3.1.8, 6.3.1.9 | OKBOCJPD_00724 | -
Glutathionylspermidine amidase | glutathionylspermidinium(2+) + H2O → glutathionate(1-) + spermidine(3+) | cytosol | 3.5.1.-, 3.5.1.78 | OKBOCJPD_00724 | -
Spermidine acetyltransferase | acetyl-CoA(4-) + spermidine(3+) → N(1)-acetylspermidinium(2+) + coenzyme A(4-) + hydron | cytosol | 2.3.1.57 | OKBOCJPD_02110 | -
Spermidine acetyltransferase (N8) | acetyl-CoA(4-) + spermidine(3+) → coenzyme A(4-) + hydron + N(8)-acetylspermidinium(2+) | cytosol | 2.3.1.57, 2.6.1.29 | OKBOCJPD_02110 | -
aminopropylcadaverine synthase | cadaverine(2+) + S-adenosylmethioninaminium → 5'-S-methyl-5'-thioadenosine + hydron + aminopropylcadaverine(3+) | cytosol | 2.5.1, 2.5.1.16 | OKBOCJPD_03600 | -
succinate-semialdehyde dehydrogenase (NAD) | H2O + NAD(1-) + 4-oxobutanoate → 2 hydron + NADH(2-) + succinate(2-) | cytosol | 1.2.1.16, 1.2.1.24 | OKBOCJPD_02192 | -
Arginine succinyltransferase | L-argininium(1+) + succinyl-CoA(5-) → coenzyme A(4-) + hydron + N(2)-(3-carboxylatopropionyl)-L-arginine(1-) | cytosol | 2.3.1.109 | OKBOCJPD_01945 | -
carbamoyl-phosphate synthase (glutamine-hydrolysing) | 2 ATP(4-) + L-glutamine + H2O + hydrogencarbonate → 2 ADP(3-) + carbamoyl phosphate(2-) + L-glutamate(1-) + 2 hydron + phosphate | cytosol | 6.3.5.5 | OKBOCJPD_03685 and OKBOCJPD_03684 | -
arginine decarboxylase | L-argininium(1+) + hydron → agmatinium(2+) + CO2 | periplasm | 4.1.1.19 | OKBOCJPD_00755 | -
aminopeptidase (pro-gly) | H2O + L-prolinylglycine zwitterion → glycine + L-proline | cytosol | - | OKBOCJPD_01158 or OKBOCJPD_02803 or OKBOCJPD_03858 or OKBOCJPD_03465 | -

Genes: OKBOCJPD_03459, OKBOCJPD_00644, OKBOCJPD_01031, OKBOCJPD_02427, OKBOCJPD_02192, OKBOCJPD_03601, OKBOCJPD_00756, OKBOCJPD_04002, OKBOCJPD_00541, OKBOCJPD_04166, OKBOCJPD_03600, OKBOCJPD_04167, OKBOCJPD_01945, OKBOCJPD_01948, OKBOCJPD_00724, OKBOCJPD_02716, OKBOCJPD_02110, OKBOCJPD_03329, OKBOCJPD_03864, OKBOCJPD_01944, OKBOCJPD_01946, OKBOCJPD_00355, OKBOCJPD_04164, OKBOCJPD_03685, OKBOCJPD_03684, OKBOCJPD_03460, OKBOCJPD_01032, OKBOCJPD_00755, OKBOCJPD_04165, OKBOCJPD_01947, OKBOCJPD_02277, OKBOCJPD_03567, OKBOCJPD_00866, OKBOCJPD_00730, OKBOCJPD_01158, OKBOCJPD_02803, OKBOCJPD_03858, OKBOCJPD_03465

Subsystem: Arginine and proline metabolism